Faecalibacterium prausnitzii M21/2 (cgj-tang/MAMBO_MCMC_run): Citric Acid Cycle
Organism: Faecalibacterium prausnitzii M21/2
8 reactions and 11 genes.
The model file names no subsystems; reactions are grouped by the subsystem or pathway that their identifiers have in BiGG, VMH, KEGG or MetaCyc, so a group may be only a fragment of its pathway.

1. isocitrate dehydrogenase (NADP) (ICDHy), EC 1.1.1.42
   Isocitrate + NADP+ -> 2-Oxoglutarate + CO2 + NADPH  (cytosol)
   Genes: 411485.10.peg.1957

2. Oxaloacetate synthase, reversible (OAASr), EC 2.3.3.1, 2.3.3.3, 4.1.3.7
   Citrate + CoA + H+ <-> Acetyl-CoA + H2O + Oxaloacetate  (cytosol)
   Genes: 411485.10.peg.2421 or 411485.10.peg.885

3. ITP oxaloacetate carboxy lyase adding ITP phosphoenolpyruvate forming, irreversible (OAACLi)
   ITP(3-) + Oxaloacetate -> CO2 + IDP(3-) + Phosphoenolpyruvate  (cytosol)
   Genes: g.1374.peg.2022

4. phosphoenolpyruvate carboxykinase (PPCKr), EC 4.1.1.49
   ATP + Oxaloacetate <-> ADP + CO2 + Phosphoenolpyruvate  (cytosol)
   Genes: 411485.10.peg.585

5. fumarate reductase (FRD2), EC 1.3.99.1
   Fumarate + Menaquinol 8 -> Menaquinone 8 + Succinate  (cytosol)
   Genes: Unknown and Unknown and Unknown and (g.1374.peg.1059 or g.1374.peg.14 or g.1374.peg.2671) and Unknown and Unknown

6. succinate dehydrogenase (SUCD1), EC 1.3.5.2
   FAD + Succinate <-> FADH2 + Fumarate  (cytosol)
   Genes: g.1374.peg.1059 or g.1374.peg.14 or g.1374.peg.2671

7. fumarate reductase (FRD3), EC 1.3.99.1
   2-Demethylmenaquinol 8 + Fumarate -> 2-Demethylmenaquinone 8 + Succinate  (cytosol)
   Genes: (g.1374.peg.2671 or g.1374.peg.14 or g.1374.peg.1059) and Unknown and Unknown and Unknown and Unknown and Unknown

8. fumarase (FUM), EC 4.2.1.2
   Fumarate + H2O <-> (S)-malate(2-)  (cytosol)
   Genes: 411485.10.peg.442 or 411485.10.peg.443

Genes: Unknown, g.1374.peg.1059, g.1374.peg.14, g.1374.peg.2671, 411485.10.peg.442, 411485.10.peg.443, 411485.10.peg.1957, g.1374.peg.2022, 411485.10.peg.2421, 411485.10.peg.885, 411485.10.peg.585